# Folate biosynthesis - Enterobacter sp. N18-03635
KEGG pathway enb00790
Organism: Enterobacter sp. N18-03635 (Prokaryotes > Bacteria > Enterobacteria > Enterobacter)
Projected from a reference pathway through KEGG orthologs, so not all of it need apply to this organism.
Class: Metabolism > Metabolism of cofactors and vitamins

[Tetrahydrofolate biosynthesis, GTP => THF (module M00126, complete in this genome)]
Step 1: GTP => Formamidopyrimidine nucleoside triphosphate. GTP + H2O <=> Formamidopyrimidine nucleoside triphosphate (R00428, EC 3.5.4.16). Catalysed by GTP cyclohydrolase IA: folE (ELK40_15345).
Step 2: Formamidopyrimidine nucleoside triphosphate => 2,5-Diaminopyrimidine nucleoside triphosphate. Formamidopyrimidine nucleoside triphosphate + H2O <=> 2,5-Diaminopyrimidine nucleoside triphosphate + Formate (R05046, EC 3.5.4.16). Catalysed by GTP cyclohydrolase IA: folE.
Step 3: 2,5-Diaminopyrimidine nucleoside triphosphate <=> 2,5-Diamino-6-(5'-triphosphoryl-3',4'-trihydroxy-2'-oxopentyl)-amino-4-oxopyrimidine (R05048, EC 3.5.4.16). Catalysed by GTP cyclohydrolase IA: folE.
Step 4: 2,5-Diamino-6-(5'-triphosphoryl-3',4'-trihydroxy-2'-oxopentyl)-amino-4-oxopyrimidine => 7,8-Dihydroneopterin 3'-triphosphate. 7,8-Dihydroneopterin 3'-triphosphate + H2O <=> 2,5-Diamino-6-(5'-triphosphoryl-3',4'-trihydroxy-2'-oxopentyl)-amino-4-oxopyrimidine (R04639, EC 3.5.4.16). Catalysed by GTP cyclohydrolase IA: folE.
Step 5: 7,8-Dihydroneopterin 3'-triphosphate => Dihydroneopterin phosphate. 7,8-Dihydroneopterin 3'-triphosphate + H2O <=> Dihydroneopterin phosphate + Diphosphate (R04638, EC 3.6.1.67). Catalysed by dihydroneopterin triphosphate diphosphatase: ELK40_14010.
Step 6: Dihydroneopterin phosphate => 7,8-Dihydroneopterin. Reaction R04621. No gene is listed for this step.
* Alternative to steps 5-6: 7,8-Dihydroneopterin 3'-triphosphate => 7,8-Dihydroneopterin. 7,8-Dihydroneopterin 3'-triphosphate + 3 H2O <=> 7,8-Dihydroneopterin + 3 Orthophosphate (R04620, EC 3.1.3.1). Catalysed by alkaline phosphatase: ELK40_05280.
Step 7: 7,8-Dihydroneopterin => 6-(Hydroxymethyl)-7,8-dihydropterin. 7,8-Dihydroneopterin <=> Glycolaldehyde + 6-(Hydroxymethyl)-7,8-dihydropterin (R03504, EC 4.1.2.25). Catalysed by 7,8-dihydroneopterin aldolase/epimerase/oxygenase: ELK40_19475.
Step 8: 6-(Hydroxymethyl)-7,8-dihydropterin => 6-Hydroxymethyl-7,8-dihydropterin diphosphate. ATP + 6-(Hydroxymethyl)-7,8-dihydropterin <=> AMP + 6-Hydroxymethyl-7,8-dihydropterin diphosphate (R03503, EC 2.7.6.3). Catalysed by 2-amino-4-hydroxy-6-hydroxymethyldihydropteridine diphosphokinase: ELK40_04535.
Step 9: From the product of step 7: 6-(Hydroxymethyl)-7,8-dihydropterin => Dihydropteroate. 6-(Hydroxymethyl)-7,8-dihydropterin + 4-Aminobenzoate <=> Dihydropteroate + H2O (R03066, EC 2.5.1.15). Catalysed by dihydropteroate synthase: ELK40_20010.
Step 10: From the product of step 8: 6-Hydroxymethyl-7,8-dihydropterin diphosphate => Dihydropteroate. 6-Hydroxymethyl-7,8-dihydropterin diphosphate + 4-Aminobenzoate <=> Diphosphate + Dihydropteroate (R03067, EC 2.5.1.15). Catalysed by dihydropteroate synthase: ELK40_20010.
Step 11: Dihydropteroate => Dihydrofolate. ATP + Dihydropteroate + L-Glutamate <=> ADP + Orthophosphate + Dihydrofolate (R02237, EC 6.3.2.12, 6.3.2.17). Catalysed by dihydrofolate synthase / folylpolyglutamate synthase: ELK40_16030.
Step 12: Dihydrofolate <=> Tetrahydrofolate. Tetrahydrofolate + NAD+ <=> Dihydrofolate + NADH + H+ (R00936, EC 1.5.1.3). Catalysed by dihydrofolate reductase: ELK40_04095; dihydromonapterin reductase / dihydrofolate reductase: ELK40_10110. Alternatively: Tetrahydrofolate + NADP+ <=> Dihydrofolate + NADPH + H+ (R00939, EC 1.5.1.3). Catalysed by dihydrofolate reductase: ELK40_04095; dihydromonapterin reductase / dihydrofolate reductase: ELK40_10110.

[PreQ1 biosynthesis, GTP => 7-Aminomethyl-7-deazaguanine (module M00988, complete in this genome)]
Step 1: GTP => Formamidopyrimidine nucleoside triphosphate. Reaction R00428 (folE), as in step 1 of module M00126.
Step 2: Formamidopyrimidine nucleoside triphosphate => 2,5-Diaminopyrimidine nucleoside triphosphate. Reaction R05046 (folE), as in step 2 of module M00126.
Step 3: 2,5-Diaminopyrimidine nucleoside triphosphate => 2,5-Diamino-6-(5'-triphosphoryl-3',4'-trihydroxy-2'-oxopentyl)-amino-4-oxopyrimidine. Reaction R05048 (folE), as in step 3 of module M00126.
Step 4: 2,5-Diamino-6-(5'-triphosphoryl-3',4'-trihydroxy-2'-oxopentyl)-amino-4-oxopyrimidine => 7,8-Dihydroneopterin 3'-triphosphate. Reaction R04639 (folE), as in step 4 of module M00126.
Step 5: 7,8-Dihydroneopterin 3'-triphosphate => 6-Carboxy-5,6,7,8-tetrahydropterin. 7,8-Dihydroneopterin 3'-triphosphate + H2O <=> 6-Carboxy-5,6,7,8-tetrahydropterin + Acetaldehyde + Triphosphate (R09959, EC 4.1.2.50). Catalysed by 6-pyruvoyltetrahydropterin/6-carboxytetrahydropterin synthase: queD (ELK40_18320).
Step 6: 6-Carboxy-5,6,7,8-tetrahydropterin => 7-Carboxy-7-carbaguanine. 6-Carboxy-5,6,7,8-tetrahydropterin <=> 7-Carboxy-7-carbaguanine + Ammonia (R10002, EC 4.3.99.3). Catalysed by 7-carboxy-7-deazaguanine synthase: queE (ELK40_18340).
Step 7: 7-Carboxy-7-carbaguanine => 7-Cyano-7-carbaguanine. 2 ATP + Ammonia + 7-Carboxy-7-carbaguanine <=> 2 AMP + 2 Diphosphate + 7-Cyano-7-carbaguanine (R09978, EC 6.3.4.20). Catalysed by 7-cyano-7-deazaguanine synthase: queC (ELK40_05595).
Step 8: 7-Cyano-7-carbaguanine => 7-Aminomethyl-7-carbaguanine. 7-Aminomethyl-7-carbaguanine + 2 NADP+ <=> 7-Cyano-7-carbaguanine + 2 NADPH + 2 H+ (R07605, EC 1.7.1.13). Catalysed by 7-cyano-7-deazaguanine reductase: queF (ELK40_18440).

[Molybdenum cofactor biosynthesis, GTP => molybdenum cofactor (module M00880, complete in this genome)]
Step 1: GTP => (8S)-3',8-Cyclo-7,8-dihydroguanosine 5'-triphosphate. GTP + S-Adenosyl-L-methionine + Reduced acceptor <=> (8S)-3',8-Cyclo-7,8-dihydroguanosine 5'-triphosphate + 5'-Deoxyadenosine + L-Methionine + Acceptor (R09394, EC 4.1.99.22). Catalysed by GTP 3',8-cyclase: moaA (ELK40_07205).
Step 2: (8S)-3',8-Cyclo-7,8-dihydroguanosine 5'-triphosphate => Precursor Z. (8S)-3',8-Cyclo-7,8-dihydroguanosine 5'-triphosphate + H2O <=> Precursor Z + Diphosphate (R11372, EC 4.6.1.17). Catalysed by cyclic pyranopterin monophosphate synthase: moaC (ELK40_07215).
Step 3: Precursor Z => Molybdopterin. Precursor Z + 2 Thiocarboxy-[sulfur-carrier protein] <=> Molybdopterin + 2 Sulfur-carrier protein (R09395, EC 2.8.1.12). Catalysed by molybdopterin synthase catalytic subunit: moaE (ELK40_07225).
Step 4: Molybdopterin => Adenylated molybdopterin. ATP + Molybdopterin <=> Diphosphate + Adenylated molybdopterin (R09726, EC 2.7.7.75). Catalysed by molybdopterin adenylyltransferase: moaB (ELK40_07210); molybdopterin adenylyltransferase: ELK40_03985.
Step 5: Adenylated molybdopterin => Molybdoenzyme molybdenum cofactor. Adenylated molybdopterin + Molybdate <=> Molybdoenzyme molybdenum cofactor + AMP + H2O (R09735, EC 2.10.1.1). Catalysed by molybdopterin molybdotransferase: ELK40_07490.

[Further reactions]
* GTP => 2,5-Diamino-6-(5-phospho-D-ribosylamino)pyrimidin-4(3H)-one. GTP + 4 H2O <=> Formate + 2,5-Diamino-6-(5-phospho-D-ribosylamino)pyrimidin-4(3H)-one + 2 Orthophosphate (R00425, EC 3.5.4.25). Catalysed by GTP cyclohydrolase II: ribA (ELK40_12950).
* 7,8-Dihydroneopterin 3'-triphosphate => 6-Pyruvoyltetrahydropterin. 7,8-Dihydroneopterin 3'-triphosphate <=> 6-Pyruvoyltetrahydropterin + Triphosphate (R04286, EC 4.2.3.12). Catalysed by 6-pyruvoyltetrahydropterin/6-carboxytetrahydropterin synthase: queD.
* 7,8-Dihydroneopterin 3'-triphosphate <=> 7,8-Dihydromonapterin 3'-triphosphate (R11082, EC 5.1.99.7). Catalysed by D-erythro-7,8-dihydroneopterin triphosphate epimerase: ELK40_15970.
* 7,8-Dihydroneopterin => 7,8-Dihydroxanthopterin. 7,8-Dihydroneopterin + Oxygen <=> 7,8-Dihydroxanthopterin + Formate + Glycolaldehyde (R11037, EC 1.13.11.81). Catalysed by 7,8-dihydroneopterin aldolase/epimerase/oxygenase: ELK40_19475.
* 7,8-Dihydroneopterin <=> 7,8-Dihydromonapterin (R11073, EC 5.1.99.8). Catalysed by 7,8-dihydroneopterin aldolase/epimerase/oxygenase: ELK40_19475.
* 7,8-Dihydromonapterin => 5,6,7,8-Tetrahydromonapterin. 5,6,7,8-Tetrahydromonapterin + NADP+ <=> 7,8-Dihydromonapterin + NADPH + H+ (R11019, EC 1.5.1.50). Catalysed by dihydromonapterin reductase / dihydrofolate reductase: ELK40_10110.
* Dihydrofolate <=> Folate. Dihydrofolate + NAD+ <=> Folate + NADH + H+ (R02235, EC 1.5.1.3). Catalysed by dihydrofolate reductase: ELK40_04095.
* Folate => Tetrahydrofolate. Tetrahydrofolate + 2 NAD+ <=> Folate + 2 NADH + 2 H+ (R00937, EC 1.5.1.3). Catalysed by dihydrofolate reductase: ELK40_04095.
* Tetrahydrofolate <=> THF-L-glutamate. ATP + Tetrahydrofolate + L-Glutamate <=> ADP + Orthophosphate + THF-L-glutamate (R00942, EC 6.3.2.17). Catalysed by dihydrofolate synthase / folylpolyglutamate synthase: ELK40_16030.
* Folate => Tetrahydrofolate. Tetrahydrofolate + 2 NADP+ <=> Folate + 2 NADPH + 2 H+ (R00940, EC 1.5.1.3). Catalysed by dihydrofolate reductase: ELK40_04095.
* Dihydrofolate <=> Folate. Dihydrofolate + NADP+ <=> Folate + NADPH + H+ (R02236, EC 1.5.1.3). Catalysed by dihydrofolate reductase: ELK40_04095.
* 7,8-Dihydrobiopterin => Tetrahydrobiopterin. Tetrahydrobiopterin + NADP+ <=> 7,8-Dihydrobiopterin + NADPH + H+ (R11765, EC 1.5.1.3). Catalysed by dihydrofolate reductase: ELK40_04095.
* Molybdoenzyme molybdenum cofactor => Guanylyl molybdenum cofactor. Molybdoenzyme molybdenum cofactor + GTP <=> Guanylyl molybdenum cofactor + Diphosphate (R11581, EC 2.7.7.77). Catalysed by molybdenum cofactor guanylyltransferase: mobA (ELK40_22400).
* Chorismate => 4-Amino-4-deoxychorismate. Chorismate + L-Glutamine <=> 4-Amino-4-deoxychorismate + L-Glutamate (R01716, EC 2.6.1.85). Catalysed by para-aminobenzoate synthetase component II: pabA (ELK40_20860); para-aminobenzoate synthetase component I: pabB (ELK40_13735).
* 4-Amino-4-deoxychorismate => 4-Aminobenzoate. 4-Amino-4-deoxychorismate <=> 4-Aminobenzoate + Pyruvate (R05553, EC 4.1.3.38). Catalysed by 4-amino-4-deoxychorismate lyase: ELK40_08960.
* THF-polyglutamate <=> THF-polyglutamate. ATP + THF-polyglutamate(n) + L-Glutamate <=> ADP + Orthophosphate + THF-polyglutamate(n+1) (R04241, EC 6.3.2.17). Catalysed by dihydrofolate synthase / folylpolyglutamate synthase: ELK40_16030.

[Compounds on the reference map, across all species]
GTP; Tetrahydrofolate; 5-Phospho-alpha-D-ribose 1-diphosphate; 4-Hydroxybenzoate; Chorismate; Glycolaldehyde; Dihydrobiopterin; Tetrahydrobiopterin; Dihydrofolate; Folate; 4-Aminobenzoate; Sepiapterin; Dihydropteroate; 5,6,7,8-Tetrahydromethanopterin; 6-(Hydroxymethyl)-7,8-dihydropterin; 2,5-Diamino-6-(5-phospho-D-ribosylamino)pyrimidin-4(3H)-one; Pyrimidodiazepine; 7,8-Dihydrobiopterin; THF-polyglutamate; 6-Pyruvoyltetrahydropterin; 6-Lactoyl-5,6,7,8-tetrahydropterin; 6-Hydroxymethyl-7,8-dihydropterin diphosphate; 7,8-Dihydroneopterin; 7,8-Dihydroneopterin 3'-triphosphate; Formamidopyrimidine nucleoside triphosphate; 2,5-Diaminopyrimidine nucleoside triphosphate; Molybdopterin; Dihydroneopterin phosphate; Neopterin; 7,8-Dihydromethanopterin; 2,5-Diamino-6-(5'-triphosphoryl-3',4'-trihydroxy-2'-oxopentyl)-amino-4-oxopyrimidine; Biopterin; THF-L-glutamate; 4-Amino-4-deoxychorismate; 4a-Hydroxytetrahydrobiopterin; 7-Cyano-7-carbaguanine; 7-Aminomethyl-7-carbaguanine; Molybdoenzyme molybdenum cofactor; Precursor Z; Tetrahydrosarcinapterin; Adenylated molybdopterin; Guanylyl molybdenum cofactor; 6-Carboxy-5,6,7,8-tetrahydropterin; 7-Carboxy-7-carbaguanine; L-threo-Tetrahydrobiopterin; 4-(beta-D-Ribofuranosyl)aniline 5'-phosphate; N-[(7,8-Dihydropterin-6-yl)methyl]-4-(beta-D-ribofuranosyl)aniline 5'-phosphate; 7,8-Dihydroneopterin 2'-phosphate; 7,8-Dihydroneopterin 2',3'-cyclic phosphate; 5,6,7,8-Tetrahydromonapterin; 7,8-Dihydromonapterin; 7,8-Dihydroxanthopterin; 7,8-Dihydromonapterin 3'-triphosphate; 4-(beta-D-Ribofuranosyl)phenol 5'-phosphate; (8S)-3',8-Cyclo-7,8-dihydroguanosine 5'-triphosphate; Cytidylyl molybdenum cofactor; Thio-molybdenum cofactor; 6-(1'-Hydroxy-2'-oxopropyl)-tetrahydropterin

[Modules complete in this genome]
* Tetrahydrofolate biosynthesis, GTP => THF (M00126)
* Molybdenum cofactor biosynthesis, GTP => molybdenum cofactor (M00880)
* PreQ1 biosynthesis, GTP => 7-Aminomethyl-7-deazaguanine (M00988)

[Related pathways]
* Purine metabolism; Benzoate degradation; Phenylalanine, tyrosine and tryptophan biosynthesis; One carbon pool by folate; Methane metabolism
